Exchange/demand reaction in an organism or community that the file does not name
Subsystem of Aliivibrio_sp_A24_bc68_testmultiplegenomes (TheMEMOLab/SalmonMicrobialGenomeAtlas_SMGA), a genome-scale metabolic model of an organism or community that the file does not name. It holds 124 reactions and 104 genes.

- ATP + Water → ADP + proton + hydrogenphosphate in the cytosol. Demand for ATP, Cytosolic, no gene assigned.
- → DNA replication in the cytosol. DNA replication, encoded by (Aliivibrio_sp._A24_bc68__testmultiplegenomes.RAST.CDS.4107 or Aliivibrio_sp._A24_bc68__testmultiplegenomes.RAST.CDS.2898 or Aliivibrio_sp._A24_bc68__testmultiplegenomes.RAST.CDS.673) or (Aliivibrio_sp._A24_bc68__testmultiplegenomes.RAST.CDS.53 and Aliivibrio_sp._A24_bc68__testmultiplegenomes.RAST.CDS.1593 and Aliivibrio_sp._A24_bc68__testmultiplegenomes.RAST.CDS.662 and Aliivibrio_sp._A24_bc68__testmultiplegenomes.RAST.CDS.1780 and Aliivibrio_sp._A24_bc68__testmultiplegenomes.RAST.CDS.2089 and Aliivibrio_sp._A24_bc68__testmultiplegenomes.RAST.CDS.879 and Aliivibrio_sp._A24_bc68__testmultiplegenomes.RAST.CDS.344 and Aliivibrio_sp._A24_bc68__testmultiplegenomes.RAST.CDS.52 and Aliivibrio_sp._A24_bc68__testmultiplegenomes.RAST.CDS.50 and Aliivibrio_sp._A24_bc68__testmultiplegenomes.RAST.CDS.2518 and Aliivibrio_sp._A24_bc68__testmultiplegenomes.RAST.CDS.937) or Aliivibrio_sp._A24_bc68__testmultiplegenomes.RAST.CDS.992 or Aliivibrio_sp._A24_bc68__testmultiplegenomes.RAST.CDS.2356 or Aliivibrio_sp._A24_bc68__testmultiplegenomes.RAST.CDS.2457 or Aliivibrio_sp._A24_bc68__testmultiplegenomes.RAST.CDS.366.
- → Protein biosynthesis in the cytosol. Protein biosynthesis, encoded by (Aliivibrio_sp._A24_bc68__testmultiplegenomes.RAST.CDS.2631 and Aliivibrio_sp._A24_bc68__testmultiplegenomes.RAST.CDS.2315 and Aliivibrio_sp._A24_bc68__testmultiplegenomes.RAST.CDS.2228 and Aliivibrio_sp._A24_bc68__testmultiplegenomes.RAST.CDS.2298 and Aliivibrio_sp._A24_bc68__testmultiplegenomes.RAST.CDS.2624 and Aliivibrio_sp._A24_bc68__testmultiplegenomes.RAST.CDS.1586 and Aliivibrio_sp._A24_bc68__testmultiplegenomes.RAST.CDS.2637 and Aliivibrio_sp._A24_bc68__testmultiplegenomes.RAST.CDS.647 and Aliivibrio_sp._A24_bc68__testmultiplegenomes.RAST.CDS.2647 and Aliivibrio_sp._A24_bc68__testmultiplegenomes.RAST.CDS.2417 and Aliivibrio_sp._A24_bc68__testmultiplegenomes.RAST.CDS.2458 and Aliivibrio_sp._A24_bc68__testmultiplegenomes.RAST.CDS.2619 and Aliivibrio_sp._A24_bc68__testmultiplegenomes.RAST.CDS.2634 and Aliivibrio_sp._A24_bc68__testmultiplegenomes.RAST.CDS.46 and Aliivibrio_sp._A24_bc68__testmultiplegenomes.RAST.CDS.47 and Aliivibrio_sp._A24_bc68__testmultiplegenomes.RAST.CDS.2620 and Aliivibrio_sp._A24_bc68__testmultiplegenomes.RAST.CDS.2623 and Aliivibrio_sp._A24_bc68__testmultiplegenomes.RAST.CDS.207 and Aliivibrio_sp._A24_bc68__testmultiplegenomes.RAST.CDS.2087 and Aliivibrio_sp._A24_bc68__testmultiplegenomes.RAST.CDS.397 and (Aliivibrio_sp._A24_bc68__testmultiplegenomes.RAST.CDS.1024 or Aliivibrio_sp._A24_bc68__testmultiplegenomes.RAST.CDS.1832) and Aliivibrio_sp._A24_bc68__testmultiplegenomes.RAST.CDS.2628 and Aliivibrio_sp._A24_bc68__testmultiplegenomes.RAST.CDS.2601 and Aliivibrio_sp._A24_bc68__testmultiplegenomes.RAST.CDS.368 and Aliivibrio_sp._A24_bc68__testmultiplegenomes.RAST.CDS.2625 and Aliivibrio_sp._A24_bc68__testmultiplegenomes.RAST.CDS.2600 and Aliivibrio_sp._A24_bc68__testmultiplegenomes.RAST.CDS.308 and Aliivibrio_sp._A24_bc68__testmultiplegenomes.RAST.CDS.2639 and Aliivibrio_sp._A24_bc68__testmultiplegenomes.RAST.CDS.1572 and Aliivibrio_sp._A24_bc68__testmultiplegenomes.RAST.CDS.2641 and Aliivibrio_sp._A24_bc68__testmultiplegenomes.RAST.CDS.888 and Aliivibrio_sp._A24_bc68__testmultiplegenomes.RAST.CDS.2640 and Aliivibrio_sp._A24_bc68__testmultiplegenomes.RAST.CDS.2626 and Aliivibrio_sp._A24_bc68__testmultiplegenomes.RAST.CDS.332 and Aliivibrio_sp._A24_bc68__testmultiplegenomes.RAST.CDS.1642 and Aliivibrio_sp._A24_bc68__testmultiplegenomes.RAST.CDS.2002 and Aliivibrio_sp._A24_bc68__testmultiplegenomes.RAST.CDS.208 and Aliivibrio_sp._A24_bc68__testmultiplegenomes.RAST.CDS.95 and Aliivibrio_sp._A24_bc68__testmultiplegenomes.RAST.CDS.2738 and Aliivibrio_sp._A24_bc68__testmultiplegenomes.RAST.CDS.2646 and Aliivibrio_sp._A24_bc68__testmultiplegenomes.RAST.CDS.2301 and (Aliivibrio_sp._A24_bc68__testmultiplegenomes.RAST.CDS.345 or Aliivibrio_sp._A24_bc68__testmultiplegenomes.RAST.CDS.2171) and (Aliivibrio_sp._A24_bc68__testmultiplegenomes.RAST.CDS.2170 or Aliivibrio_sp._A24_bc68__testmultiplegenomes.RAST.CDS.2621) and Aliivibrio_sp._A24_bc68__testmultiplegenomes.RAST.CDS.723 and Aliivibrio_sp._A24_bc68__testmultiplegenomes.RAST.CDS.1883 and Aliivibrio_sp._A24_bc68__testmultiplegenomes.RAST.CDS.2387 and Aliivibrio_sp._A24_bc68__testmultiplegenomes.RAST.CDS.2627 and Aliivibrio_sp._A24_bc68__testmultiplegenomes.RAST.CDS.1927 and Aliivibrio_sp._A24_bc68__testmultiplegenomes.RAST.CDS.858 and Aliivibrio_sp._A24_bc68__testmultiplegenomes.RAST.CDS.869 and Aliivibrio_sp._A24_bc68__testmultiplegenomes.RAST.CDS.2618 and Aliivibrio_sp._A24_bc68__testmultiplegenomes.RAST.CDS.2633 and Aliivibrio_sp._A24_bc68__testmultiplegenomes.RAST.CDS.307 and Aliivibrio_sp._A24_bc68__testmultiplegenomes.RAST.CDS.2632 and Aliivibrio_sp._A24_bc68__testmultiplegenomes.RAST.CDS.2616 and Aliivibrio_sp._A24_bc68__testmultiplegenomes.RAST.CDS.396 and Aliivibrio_sp._A24_bc68__testmultiplegenomes.RAST.CDS.305 and Aliivibrio_sp._A24_bc68__testmultiplegenomes.RAST.CDS.2636 and Aliivibrio_sp._A24_bc68__testmultiplegenomes.RAST.CDS.2643 and Aliivibrio_sp._A24_bc68__testmultiplegenomes.RAST.CDS.2638 and Aliivibrio_sp._A24_bc68__testmultiplegenomes.RAST.CDS.2365 and Aliivibrio_sp._A24_bc68__testmultiplegenomes.RAST.CDS.2629 and Aliivibrio_sp._A24_bc68__testmultiplegenomes.RAST.CDS.2630 and Aliivibrio_sp._A24_bc68__testmultiplegenomes.RAST.CDS.2390 and Aliivibrio_sp._A24_bc68__testmultiplegenomes.RAST.CDS.2635 and Aliivibrio_sp._A24_bc68__testmultiplegenomes.RAST.CDS.1583 and Aliivibrio_sp._A24_bc68__testmultiplegenomes.RAST.CDS.58 and Aliivibrio_sp._A24_bc68__testmultiplegenomes.RAST.CDS.1584 and Aliivibrio_sp._A24_bc68__testmultiplegenomes.RAST.CDS.1571 and Aliivibrio_sp._A24_bc68__testmultiplegenomes.RAST.CDS.2739 and Aliivibrio_sp._A24_bc68__testmultiplegenomes.RAST.CDS.2642) or Aliivibrio_sp._A24_bc68__testmultiplegenomes.RAST.CDS.664 or Aliivibrio_sp._A24_bc68__testmultiplegenomes.RAST.CDS.1979 or Aliivibrio_sp._A24_bc68__testmultiplegenomes.RAST.CDS.206 or Aliivibrio_sp._A24_bc68__testmultiplegenomes.RAST.CDS.209.
- → RNA transcription in the cytosol. RNA transcription, encoded by Aliivibrio_sp._A24_bc68__testmultiplegenomes.RAST.CDS.365 and Aliivibrio_sp._A24_bc68__testmultiplegenomes.RAST.CDS.921 and Aliivibrio_sp._A24_bc68__testmultiplegenomes.RAST.CDS.59 and Aliivibrio_sp._A24_bc68__testmultiplegenomes.RAST.CDS.2369 and (Aliivibrio_sp._A24_bc68__testmultiplegenomes.RAST.CDS.210 or Aliivibrio_sp._A24_bc68__testmultiplegenomes.RAST.CDS.211) and (Aliivibrio_sp._A24_bc68__testmultiplegenomes.RAST.CDS.210 or Aliivibrio_sp._A24_bc68__testmultiplegenomes.RAST.CDS.211) and Aliivibrio_sp._A24_bc68__testmultiplegenomes.RAST.CDS.528 and Aliivibrio_sp._A24_bc68__testmultiplegenomes.RAST.CDS.2617.
Boundary reactions, cytosol, leaves the system: 5-deoxyribose; KDO(2)-lipid IV(A) with laurate.
Boundary reactions, cytosol, both ways: 4,5-dihydroxy-2,3-pentanedione; Produced biomass.
Boundary reactions, extracellular space, both ways: 1,5-Diaminopentane; Acetate; Acetaldehyde; N-acetyl-D-glucosamine; Adenosine; Adenosylcobalamin; D-alanine; L-alanine; D-Alanyl-D-alanine; Arbutin; L-arginine; L-aspartate; Biotin; benzoate; Benzamide; calcium(2+); Cob(I)alamin; Cadmium; L-cysteinylglycine; Choline; N,N-diacetylchitobiose; Chloride; Carbon dioxide; Co2+; cytosine; Cu2+; Cytidine; 2-deoxyadenosine; Deoxycytidine; Deoxyguanosine; Deoxyinosine; Deoxyuridine; Ethanol; Fe2+; Fe3+; Formate; D-Fructose; L-Fucose 1-phosphate; Fumarate; D-Glucose 6-phosphate; galactitol; D-Glucosamine; glycolaldehyde; D-glucose; L-glutamate; glycine betaine; Glycerol; Glycerol 3-phosphate; Gly-Cys; proton; Water; Hexadecanoate (n-C16:0); Hg2+; L-histidine; Hypoxanthine; L-isoleucine; Inosine; potassium; D-lactate; L-leucine; L-lysine; L-malate; Maltose; Maltohexaose; maltotriose; D-Mannose; D-Mannose 6-phosphate; mannotriose (beta-1,4); Melibiose; D-Methionine; L-methionine; L-methionine-R-sulfoxide; L-Methionine Sulfoxide; magnesium; Mn2+; D-Mannitol; Sodium; Nicotinate; Ammonium; nickel; NMN; O2; octadecanoate (n-C18:0); Ornithine; oxalate(2-); Lead; L-phenylalanine; Protoheme; hydrogenphosphate; (R)-Pantothenate; Diphosphate; Phenylpropanoate; Phosphonate; L-proline; Putrescine; D-ribose; Riboflavin; Salicin; D-glucitol; L-serine; Siroheme; sulfate; Spermidine; Succinate; Sucrose; Thiamin; Thymidine; Trehalose; L-tryptophan; tetradecanoate (n-C14:0); L-tyrosine; uracil; Uridine; L-valine; Xanthine; Zinc.